Carbon fixation in photosynthetic organisms in Variovorax paradoxus (strain S110)
Subsystem of Path2Models BMID000000140234, a genome-scale metabolic model of Variovorax paradoxus (strain S110). It holds 22 reactions and 33 genes.
The model assigns no subsystems; reactions are grouped by the KEGG pathway of their KEGG reaction, so a group may be only a fragment of its pathway. Arrows are two-way because the pipeline did not curate directions.

1. D-fructose-1,6-bisphosphate D-glyceraldehyde-3-phosphate-lyase (glycerone-phosphate-forming) (MNXR2184_i), EC 4.1.2.13
   D-fructofuranose 1,6-bisphosphate(4-) ⇌ D-glyceraldehyde 3-phosphate + glycerone phosphate  (intracellular)
   Genes: Vapar_2993 or Vapar_3022 or Vapar_5097

2. D-glyceraldehyde-3-phosphate:NAD+ oxidoreductase (phosphorylating) (MNXR2549_i), EC 1.2.1.12, 1.2.1.13, 1.2.1.59
   H(+) + NADH(2-) + 3-phosphonato-D-glyceroyl phosphate(4-) ⇌ D-glyceraldehyde 3-phosphate + NAD(+) + phosphate  (intracellular)
   Genes: Vapar_5258

3. D-glyceraldehyde-3-phosphate aldose-ketose-isomerase (MNXR5115_i), EC 5.3.1.1
   glycerone phosphate ⇌ D-glyceraldehyde 3-phosphate  (intracellular)
   Genes: Vapar_3512

4. Sedoheptulose-7-phosphate:D-glyceraldehyde-3-phosphate glycolaldehyde transferase (MNXR56324_i), EC 2.2.1.1
   sedoheptulose 7-phosphate(2-) + D-glyceraldehyde 3-phosphate ⇌ D-xylulose 5-phosphate(2-) + D-ribose 5-phosphate  (intracellular)
   Genes: Vapar_3024 or Vapar_3311 or Vapar_3312 or Vapar_5259

5. D-ribose-5-phosphate aldose-ketose-isomerase (MNXR55894_i), EC 5.3.1.20, 5.3.1.6
   D-ribulose 5-phosphate(2-) ⇌ D-ribose 5-phosphate  (intracellular)
   Genes: Vapar_2156

6. D-Ribulose-5-phosphate 3-epimerase (MNXR4653_i), EC 5.1.3.1
   D-xylulose 5-phosphate(2-) ⇌ D-ribulose 5-phosphate(2-)  (intracellular)
   Genes: Vapar_0494 or Vapar_3028

7. ATP:D-ribulose-5-phosphate 1-phosphotransferase (MNXR8268_i), EC 2.7.1.19
   H(+) + D-ribulose 1,5-bisphosphate(4-) + ADP ⇌ D-ribulose 5-phosphate(2-) + ATP  (intracellular)
   Genes: Vapar_3025

8. D-Fructose 6-phosphate:D-glyceraldehyde-3-phosphate glycolaldehyde transferase (MNXR35646_i), EC 2.2.1.1
   D-xylulose 5-phosphate(2-) + D-erythrose 4-phosphate(2-) ⇌ D-glyceraldehyde 3-phosphate + beta-D-fructofuranose 6-phosphate(2-)  (intracellular)
   Genes: Vapar_3024 or Vapar_3311 or Vapar_3312 or Vapar_5259

9. D-Xylulose 5-phosphate D-glyceraldehyde-3-phosphate-lyase (adding phosphate; acetyl-phosphate-forming) (MNXR5894_i), EC 4.1.2.22, 4.1.2.9
   H2O + acetyl phosphate(2-) + D-glyceraldehyde 3-phosphate ⇌ D-xylulose 5-phosphate(2-) + phosphate  (intracellular)
   Genes: Vapar_2826

10. D-glyceraldehyde-3-phosphate:NADP+ oxidoreductase (phosphorylating) (MNXR2550_i), EC 1.2.1.13, 1.2.1.59
   H(+) + 3-phosphonato-D-glyceroyl phosphate(4-) + NADPH ⇌ NADP(+) + D-glyceraldehyde 3-phosphate + phosphate  (intracellular)
   Genes: Vapar_5258

11. (S)-Malate:NADP+ oxidoreductase(oxaloacetate-decarboxylating) (MNXR3471_i), EC 1.1.1.38, 1.1.1.39, 1.1.1.40, 4.1.1.3
   CO(2) + pyruvate + NADPH ⇌ NADP(+) + (S)-malate  (intracellular)
   Genes: Vapar_3958 or Vapar_5270 or Vapar_5338

12. (S)-malate:NAD+ oxidoreductase (MNXR3464_i), EC 1.1.1.299, 1.1.1.37, 1.1.1.38
   H(+) + NADH(2-) + oxaloacetate ⇌ NAD(+) + (S)-malate  (intracellular)
   Genes: Vapar_1432

13. (S)-malate:NAD+ oxidoreductase (decarboxylating) (MNXR3470_i), EC 1.1.1.38, 1.1.1.39, 1.1.1.40, 4.1.1.3
   NAD(+) + (S)-malate ⇌ NADH(2-) + CO(2) + pyruvate  (intracellular)
   Genes: Vapar_3958 or Vapar_5270 or Vapar_5338

14. phosphate:oxaloacetate carboxy-lyase (adding phosphate;phosphoenolpyruvate-forming) (MNXR4381_i), EC 4.1.1.31
   H(+) + oxaloacetate + phosphate ⇌ CO(2) + H2O + phosphoenolpyruvate  (intracellular)
   Genes: Vapar_1373 or Vapar_0147

15. 3-phospho-D-glycerate carboxy-lyase (dimerizing; D-ribulose-1,5-bisphosphate-forming) (MNXR4589_i), EC 4.1.1.39
   2 H(+) + 2 3-phospho-D-glycerate ⇌ D-ribulose 1,5-bisphosphate(4-) + CO(2) + H2O  (intracellular)
   Genes: Vapar_1945 or Vapar_3031 or Vapar_3032

16. ATP:oxaloacetate carboxy-lyase (transphosphorylating;phosphoenolpyruvate-forming) (MNXR4383_i), EC 4.1.1.49
   CO(2) + ADP + phosphoenolpyruvate ⇌ ATP + oxaloacetate  (intracellular)
   Genes: Vapar_0147 or Vapar_1373

17. L-Aspartate:2-oxoglutarate aminotransferase (MNXR32641_i), EC 2.6.1.1
   oxaloacetate + L-glutamate ⇌ 2-oxoglutarate + L-aspartate(1-)  (intracellular)
   Genes: Vapar_0312 or Vapar_5800 or Vapar_6360 or Vapar_1830

18. L-Alanine:2-oxoglutarate aminotransferase (MNXR32635_i), EC 2.6.1.2
   pyruvate + L-glutamate ⇌ 2-oxoglutarate + L-alanine zwitterion  (intracellular)
   Genes: Vapar_1830 or Vapar_2906 or Vapar_0312 or Vapar_5800 or Vapar_6360

19. (S)-malate:NADP+ oxidoreductase (MNXR3468_i), EC 1.1.1.299, 1.1.1.82
   H(+) + oxaloacetate + NADPH ⇌ NADP(+) + (S)-malate  (intracellular)
   Genes: Vapar_1432

20. D-Fructose-1,6-bisphosphate 1-phosphohydrolase (MNXR39683_i), EC 3.1.3.11
   H2O + D-fructofuranose 1,6-bisphosphate(4-) ⇌ beta-D-fructofuranose 6-phosphate(2-) + phosphate  (intracellular)
   Genes: Vapar_3026 or Vapar_3795 or Vapar_0440

21. Sedoheptulose 1,7-bisphosphate D-glyceraldehyde-3-phosphate-lyase (MNXR2186_i), EC 4.1.2.-, 4.1.2.13
   D-erythrose 4-phosphate(2-) + glycerone phosphate ⇌ sedoheptulose 1,7-bisphosphate(4-)  (intracellular)
   Genes: Vapar_2993 or Vapar_3022 or Vapar_5097

22. ATP:3-phospho-D-glycerate 1-phosphotransferase (MNXR4189_i), EC 2.7.2.3
   3-phosphonato-D-glyceroyl phosphate(4-) + ADP ⇌ 3-phospho-D-glycerate + ATP  (intracellular)
   Genes: Vapar_3023 or Vapar_5101